One subsystem of pcm.v1 (emilpaulitz/PCM), a genome-scale metabolic model of Arabidopsis thaliana: 10 reactions and 10 genes.

- 2 O2, oxygen + 4 H+, proton + 4 Reduced ferredoxin + beta-Carotene => 2 H2O, water + 4 Oxidized ferredoxin + Zeaxanthin in the chloroplast. beta-carotene,reduced ferredoxin [iron-sulfur] cluster:oxygen 3-oxidoreductase (EC 1.14.15.24), encoded by BETA-OHASE 1 [At4g25700] or BETA-OHASE 2 [At5g52570].
- O2, oxygen + 2 H+, proton + 2 Reduced ferredoxin + Canthaxanthin <=> H2O, water + 2 Oxidized ferredoxin + Phoenicoxanthin in the chloroplast. canthaxanthin,reduced ferredoxin [iron-sulfur] cluster:oxygen 3-oxidoreductase, encoded by BETA-OHASE 2 [At5g52570] or BETA-OHASE 1 [At4g25700].
- O2, oxygen + 2 H+, proton + 2 Reduced ferredoxin + Phoenicoxanthin <=> H2O, water + 2 Oxidized ferredoxin + Astaxanthin in the chloroplast. phoenicoxanthin,reduced ferredoxin [iron-sulfur] cluster:oxygen 3'-oxidoreductase, encoded by BETA-OHASE 2 [At5g52570] or BETA-OHASE 1 [At4g25700].
- 2 O2, oxygen + 4 H+, proton + 4 Reduced ferredoxin + Zeaxanthin => 2 H2O, water + 4 Oxidized ferredoxin + Violaxanthin in the chloroplast. zeaxanthin,NADH:oxygen oxidoreductase (EC 1.14.15.21), encoded by ABA1 [At5g67030].
- all-trans-Neurosporene <=> alpha-Zeacarotene in the chloroplast. carotenoid psi-end group lyase (decyclizing); 5.5.1.18, encoded by LUT2 [AT5G57030].
- delta-Carotene <=> epsilon-Carotene in the chloroplast. carotenoid psi-end group lyase (decyclizing); 5.5.1.18, encoded by LUT2 [AT5G57030].
- all-trans-Neurosporene <=> beta-Zeacarotene in the chloroplast. carotenoid beta-end group lyase (decyclizing); 5.5.1.19, encoded by LYC [AT3G10230].
- beta-Zeacarotene <=> 7,8-Dihydro-beta-carotene in the chloroplast. carotenoid beta-end group lyase (decyclizing); 5.5.1.19, encoded by LYC [AT3G10230].
- O2, oxygen + 9-cis-Epoxycarotenoid <=> Xanthoxin + 12'-apo-Carotenal in the chloroplast. 9-cis-epoxycarotenoid 11,12-dioxygenase, encoded by NCED9 [At1g78390] or NCED5 [At1g30100] or NCED6 [At3g24220] or NCED2 [At4g18350] or NCED3 [At3g14440].
- 3,4-Dehydrolycopene <=> Torulene in the chloroplast. lycopene cyclase; 5.5.1.19, encoded by LYC [AT3G10230].

Subsystem: Carotenoid metabolism,